Streptococcus_ratti_FA-1-DSM_20564_RAST_fbamodel_SEED_model (opencobra/COBRA.papers): Ascorbate and aldarate metabolism
Organism: Streptococcus ratti
3 reactions and 3 genes.
The model file names no subsystems; reactions are grouped by the subsystem or pathway that their identifiers have in BiGG, VMH, KEGG or MetaCyc, so a group may be only a fragment of its pathway.

reaction | equation | compartment | EC | gene rule | PMID
rxn07845_c0: D-glucarate hydro-lyase | D-Glucarate -> H2O + 2-Dehydro-3-deoxy-D-glucarate | cytosol_0 | 4.2.1.40 | Streptococcus_ratti_FA-1-DSM_20564.RAST.CDS.1770 or Streptococcus_ratti_FA-1-DSM_20564.RAST.CDS.1772 | -
rxn07492_c0: L-ascorbate 6-phosphate lactonase | H2O + L-Ascorbate 6-phosphate -> 3-keto-L-gulonate-6-phosphate | cytosol_0 | 3.1.1.- | Streptococcus_ratti_FA-1-DSM_20564.RAST.CDS.1716 | -
rxn01989_c0: D-Glucarate hydro-lyase | D-Glucarate -> H2O + 5-Dehydro-4-deoxy-D-glucarate | cytosol_0 | 4.2.1.40 | Streptococcus_ratti_FA-1-DSM_20564.RAST.CDS.1770 or Streptococcus_ratti_FA-1-DSM_20564.RAST.CDS.1772 | -